Cardiolipin Biosynthesis CL(a-15:0/a-15:0/18:0/21:0) (SMP0361180)

Organism: Homo sapiens
Category: Metabolite Pathway / Metabolic

Reactions among these elements
1. Dihydroxyacetone phosphate + NADH => Glycerol 3-phosphate + NAD; catalysed by Glycerol-3-phosphate dehydrogenase [NAD(+)], cytoplasmic (GPD1)

Proteins
Glycerol-3-phosphate dehydrogenase [NAD(+)], cytoplasmic (GPD1, P21695); 1-Acyl-sn-glycerol-3-phosphate acyltransferase epsilon (AGPAT5, Q9NUQ2); Phosphatidate cytidylyltransferase 2 (CDS2, O95674); CDP-diacylglycerol--glycerol-3-phosphate 3-phosphatidyltransferase, mitochondrial (PGS1, Q32NB8); Phosphatidylglycerophosphatase and protein-tyrosine phosphatase 1 (PTPMT1, Q8WUK0); Cardiolipin synthase (CRLS1, Q9UJA2); Glycerol-3-phosphate acyltransferase

Genes in the diagram
GPAM

Metabolites
Anteisopentadecanoyl-CoA; CDP-DG(a-15:0/a-15:0); Coenzyme A; Cytidine monophosphate; Cytidine triphosphate; Dihydroxyacetone phosphate; Glycerol 3-phosphate; Hydrogen Ion; NAD; NADH; PG(16:0/16:0); Phosphate; Pyrophosphate; Water

Description
Cardiolipin (CL) is an important component of the inner mitochondrial membrane where it constitutes about 20% of the total lipid composition. It is essential for the optimal function of numerous enzymes that are involved in mitochondrial energy metabolism (Wikipedia). Cardiolipin biosynthesis occurs mainly in the mitochondria, but there also exists an alternative synthesis route for CDP-diacylglycerol that takes place in the endoplasmic reticulum. This second route may supplement this pathway. All membrane-localized enzymes are coloured dark green in the image. First, dihydroxyacetone phosphate (or glycerone phosphate) from glycolysis is used by the cytosolic enzyme glycerol-3-phosphate dehydrogenase [NAD(+)] to synthesize sn-glycerol 3-phosphate. Second, the mitochondrial outer membrane enzyme glycerol-3-phosphate acyltransferase esterifies an acyl-group to the sn-1 position of sn-glycerol 3-phosphate to form 1-acyl-sn-glycerol 3-phosphate (lysophosphatidic acid or LPA). Third, the enzyme 1-acyl-sn-glycerol-3-phosphate acyltransferase converts LPA into phosphatidic acid (PA or 1,2-diacyl-sn-glycerol 3-phosphate) by esterifying an acyl-group to the sn-2 position of the glycerol backbone. PA is then transferred to the inner mitochondrial membrane to continue cardiolipin synthesis. Fourth, magnesium-dependent phosphatidate cytidylyltransferase catalyzes the conversion of PA into CDP-diacylglycerol. Fifth, CDP-diacylglycerol--glycerol-3-phosphate 3-phosphatidyltransferase synthesizes phosphatidylglycerophosphate (PGP). Sixth, phosphatidylglycerophosphatase and protein-tyrosine phosphatase dephosphorylates PGP to form phosphatidylglycerol (PG). Last, cardiolipin synthase catalyzes the synthesis of cardiolipin by transferring a phosphatidyl group from a second CDP-diacylglycerol to PG. It requires a divalent metal cation cofactor.

References
PMID 16678169, PMID 21173190, PMID 22409430, PMID 18238778, PMID 16460752, PMID 24549054, PMID 7772607, PMID 14702039, PMID 17974005